One subsystem of AGORA2 Streptococcus pneumoniae PNI0010, a genome-scale metabolic model of Streptococcus pneumoniae PNI0010, version 2.01: 22 reactions and 15 genes.

reaction | equation | compartment | EC | gene rule | PMID
Carbamoyl-Phosphate Synthase (Glutamine-Hydrolysing) | 2 ATP + L-glutamine + Water + Bicarbonate -> 2 ADP + Carbamoyl phosphate + L-glutamate + 2 proton + hydrogenphosphate | cytosol | 6.3.5.5 | 1159092.3.710_1.peg or 1159092.3.711_4.peg | -
aspartate carbamoyltransferase | L-aspartate + Carbamoyl phosphate -> N-Carbamoyl-L-aspartate + proton + hydrogenphosphate | cytosol | 2.1.3.2 | 1159092.3.712_5.peg | -
Dihydroorotase | (S)-dihydroorotate + Water <-> N-Carbamoyl-L-aspartate + proton | cytosol | 3.5.2.3 | 1159092.3.608_6.peg | -
CTP Synthase (Glutamine) | ATP + L-glutamine + Water + UTP -> ADP + CTP + L-glutamate + 2 proton + hydrogenphosphate | cytosol | 6.3.4.2 | 1159092.3.1668_19.peg | -
Fumarate dependent DHORD | (S)-dihydroorotate + Fumarate -> Orotate + Succinate | cytosol | 1.3.98.1 | 1159092.3.2150_9.peg | -
Orotidine-5-phosphate pyrophosphate phosphoribosyltransferase | Orotate + 5-Phospho-alpha-D-ribose 1-diphosphate -> Orotidine 5-phosphate + Diphosphate | cytosol | 2.4.2.10 | 1159092.3.2091_13.peg | -
Orotidine-5-Phosphate Decarboxylase | proton + Orotidine 5-phosphate -> Carbon dioxide + UMP | cytosol | 4.1.1.23 | 1159092.3.2090_14.peg | -
Uridine Kinase (ATP:Uridine) | ATP + Uridine -> ADP + proton + UMP | cytosol | 2.7.1.213, 2.7.1.48 | PNI0010_RS06295 | -
cytidine kinase (dCTP:Cytidine) | Cytidine + dCTP -> CMP + dCDP + proton | cytosol | 2.7.1.48 | PNI0010_RS06295 | -
cytidine kinase (dUTP:Cytidine) | Cytidine + dUTP -> CMP + dUDP + proton | cytosol | 2.7.1.48 | PNI0010_RS06295 | -
cytidine kinase (dATP:Cytidine) | Cytidine + dATP -> CMP + dADP + proton | cytosol | 2.7.1.48 | PNI0010_RS06295 | -
cytidine kinase (dGTP:Cytidine) | Cytidine + dGTP -> CMP + dGDP + proton | cytosol | 2.7.1.48 | PNI0010_RS06295 | -
cytidine kinase (dTTP:Cytidine) | Cytidine + dTTP -> CMP + dTDP + proton | cytosol | 2.7.1.48 | PNI0010_RS06295 | -
uridine kinase (GTP:Uridine) | GTP + Uridine -> GDP + proton + UMP | cytosol | 2.7.1.48 | PNI0010_RS06295 | -
uridine kinase (ITP:Uridine) | ITP(3-) + Uridine -> proton + IDP(3-) + UMP | cytosol | 2.7.1.48 | PNI0010_RS06295 | -
uridine kinase (UTP:Uridine) | Uridine + UTP -> proton + UDP + UMP | cytosol | 2.7.1.48 | PNI0010_RS06295 | -
uridine kinase (dCTP:Uridine) | dCTP + Uridine -> dCDP + proton + UMP | cytosol | 2.7.1.48 | PNI0010_RS06295 | -
uridine kinase (dUTP:Uridine) | dUTP + Uridine -> dUDP + proton + UMP | cytosol | 2.7.1.48 | PNI0010_RS06295 | -
uridine kinase (dATP:Uridine) | dATP + Uridine -> dADP + proton + UMP | cytosol | 2.7.1.48 | PNI0010_RS06295 | -
uridine kinase (dGTP:Uridine) | dGTP + Uridine -> dGDP + proton + UMP | cytosol | 2.7.1.48 | PNI0010_RS06295 | -
uridine kinase (dTTP:Uridine) | dTTP + Uridine -> dTDP + proton + UMP | cytosol | 2.7.1.48 | PNI0010_RS06295 | -
yUMP synthetase | alpha-D-Ribose 5-phosphate + uracil <-> Water + Pseudouridine 5-phosphate | cytosol | 4.2.1.70 | (PNI0010_RS06305 and PNI0010_RS08015) or (unknown gene and PNI0010_RS09285 and (PNI0010_RS13360 or PNI0010_RS05570) and unknown gene and PNI0010_RS12385 and unknown gene) | -

Genes: 1159092.3.712_5.peg, 1159092.3.710_1.peg, 1159092.3.711_4.peg, 1159092.3.1668_19.peg, 1159092.3.2150_9.peg, 1159092.3.608_6.peg, 1159092.3.2090_14.peg, 1159092.3.2091_13.peg, PNI0010_RS06295, PNI0010_RS06305, PNI0010_RS08015, PNI0010_RS09285, PNI0010_RS13360, PNI0010_RS05570, PNI0010_RS12385

Subsystem: Pyrimidine synthesis